C5-Branched dibasic acid metabolism - Paenibacillus sp. JNUCC32
KEGG pathway pajn00660
Organism: Paenibacillus sp. JNUCC32 (Prokaryotes > Bacteria > Bacilli > Paenibacillus)
The steps and any description are KEGG's general ones. This genome's genes are matched to them by orthology.
Only part of this genome's gene assignments is listed here.
Class: Metabolism > Carbohydrate metabolism

Isoleucine biosynthesis, pyruvate => 2-oxobutanoate (module M00535, partly present):
1. Pyruvate => (R)-2-Methylmalate. Reaction R07399.
2. (R)-2-Methylmalate <=> 2-Methylmaleate. (R)-2-Methylmalate <=> 2-Methylmaleate + H2O (R03896, EC 4.2.1.35). Catalysed by 3-isopropylmalate/(R)-2-methylmalate dehydratase large subunit: leuC (JNUCC32_14005); 3-isopropylmalate/(R)-2-methylmalate dehydratase small subunit: leuD (JNUCC32_14000).
3. 2-Methylmaleate <=> D-erythro-3-Methylmalate. 2-Methylmaleate + H2O <=> D-erythro-3-Methylmalate (R03898, EC 4.2.1.35). Catalysed by 3-isopropylmalate/(R)-2-methylmalate dehydratase large subunit: leuC; 3-isopropylmalate/(R)-2-methylmalate dehydratase small subunit: leuD.
4. D-erythro-3-Methylmalate <=> 2-Oxobutanoate. 2-Oxobutanoate + CO2 + NADH + H+ <=> D-erythro-3-Methylmalate + NAD+ (R00994, EC 1.1.1.85). Catalysed by 3-isopropylmalate dehydrogenase: leuB (JNUCC32_00300).

Further reactions:
- Pyruvate => (S)-2-Acetolactate. (S)-2-Acetolactate + CO2 <=> 2 Pyruvate (R00226, EC 2.2.1.6). Catalysed by acetolactate synthase I/II/III large subunit: ilvB (JNUCC32_00275), ilvB (JNUCC32_01550); acetolactate synthase I/III small subunit: ilvN (JNUCC32_00280).
- Itaconate <=> Itaconyl-CoA. ATP + Itaconate + CoA <=> ADP + Orthophosphate + Itaconyl-CoA (R02404, EC 6.2.1.5). Catalysed by succinyl-CoA synthetase alpha subunit: sucD (JNUCC32_04905); succinyl-CoA synthetase beta subunit: sucC (JNUCC32_04900).
